model_aureme (pg42876/Formicicum_project): Reactions with no subsystem
Organism: an organism or community that the file does not name
134 reactions.

1. D-Glucose 1-phosphate <=> D-Glucose 6-phosphate
   D-Glucose 1-phosphate <-> D-Glucose 6-phosphate  (cytoplasm)

2. 3-Carboxy-2-hydroxy-4-methylpentanoate <=> 2-Isopropylmaleate + H2O
   3-Carboxy-2-hydroxy-4-methylpentanoate <-> H2O + 2-Isopropylmaleate  (cytoplasm)

3. 2-Isopropylmaleate + H2O <=> 3-Carboxy-3-hydroxy-4-methylpentanoate
   H2O + 2-Isopropylmaleate <-> 3-Carboxy-3-hydroxy-4-methylpentanoate  (cytoplasm)

4. ferredoxin (oxidized) 2[4Fe-4S] + Coenzyme A + Indolepyruvate <=> H+ + S-2-(indol-3-yl)acetyl-CoA + CO2 + ferredoxin (reduced) 2[4Fe-4S]
   2 ferredoxin (oxidized) 2[4Fe-4S] + CoA + Indolepyruvate <-> CO2 + 2 ferredoxin (reduced) 2[4Fe-4S] + S-2-(indol-3-yl)acetyl-CoA + H+  (cytoplasm)

5. ferredoxin (oxidized) 2[4Fe-4S] + Coenzyme A + 2-Oxoglutarate <=> H+ + Succinyl-CoA + CO2 + ferredoxin (reduced) 2[4Fe-4S]
   2 ferredoxin (oxidized) 2[4Fe-4S] + CoA + 2-Oxoglutarate <-> CO2 + Succinyl-CoA + 2 ferredoxin (reduced) 2[4Fe-4S] + H+  (cytoplasm)

6. ferredoxin (oxidized) 2[4Fe-4S] + Coenzyme A + Phylloquinone <=> H+ + Phenylacetyl-CoA + CO2 + ferredoxin (reduced) 2[4Fe-4S]
   Phylloquinone + 2 ferredoxin (oxidized) 2[4Fe-4S] + CoA <-> CO2 + Phenylacetyl-CoA + 2 ferredoxin (reduced) 2[4Fe-4S] + H+  (cytoplasm)

7. ferredoxin (oxidized) 2[4Fe-4S] + Coenzyme A + 3-(4-Hydroxyphenyl)pyruvate <=> H+ + 4-Hydroxyphenylacetyl-CoA + CO2 + ferredoxin (reduced) 2[4Fe-4S]
   2 ferredoxin (oxidized) 2[4Fe-4S] + CoA + 3-(4-Hydroxyphenyl)pyruvate <-> CO2 + 2 ferredoxin (reduced) 2[4Fe-4S] + H+ + 4-Hydroxyphenylacetyl-CoA  (cytoplasm)

8. 4-Hydroxyphenylacetate + Coenzyme A + ATP <=> AMP + Diphosphate + H+ + 4-Hydroxyphenylacetyl-CoA
   4-Hydroxyphenylacetate + CoA + ATP <-> AMP + Diphosphate + H+ + 4-Hydroxyphenylacetyl-CoA  (cytoplasm)

9. Phenylacetic acid + Coenzyme A + ATP <=> AMP + Diphosphate + H+ + Phenylacetyl-CoA
   CoA + Phenylacetic acid + ATP <-> AMP + Diphosphate + Phenylacetyl-CoA + H+  (cytoplasm)

10. Coenzyme A + ATP + Indole-3-acetate <=> AMP + Diphosphate + H+ + S-2-(indol-3-yl)acetyl-CoA
   Indole-3-acetate + CoA + ATP <-> AMP + Diphosphate + S-2-(indol-3-yl)acetyl-CoA + H+  (cytoplasm)

11. Nicotinamide adenine dinucleotide + Glycerol 1-phosphate <=> H+ + Nicotinamide adenine dinucleotide - reduced + Dihydroxyacetone phosphate
   NAD+ + Glycerol 1-phosphate <-> NADH + Dihydroxyacetone phosphate + H+  (cytoplasm)

12. Nicotinamide adenine dinucleotide + (-)threo-iso(homo)2citrate <=> Nicotinamide adenine dinucleotide - reduced + CO2 + 2-oxoheptanedioic acid
   NAD+ + (-)threo-iso(homo)2citrate <-> NADH + 2-oxoheptanedioic acid + CO2  (cytoplasm)

13. H+ + L-Glutamyl-tRNA(Glu) + Nicotinamide adenine dinucleotide phosphate - reduced <=> L-Glutamate 1-semialdehyde + Nicotinamide adenine dinucleotide phosphate + tRNA (Glu)
   NADPH + L-Glutamyl-tRNA(Glu) + H+ <-> tRNA (Glu) + L-Glutamate 1-semialdehyde + NADP+  (cytoplasm)

14. D-Glucosamine 1-phosphate + Acetyl-CoA <=> H+ + Coenzyme A + N-Acetyl-D-glucosamine 1-phosphate
   Acetyl-CoA + D-Glucosamine 1-phosphate <-> N-Acetyl-D-glucosamine 1-phosphate + CoA + H+  (cytoplasm)

15. UTP + N-Acetyl-D-glucosamine 1-phosphate <=> Diphosphate + UDP-N-acetyl-D-glucosamine
   N-Acetyl-D-glucosamine 1-phosphate + UTP <-> Diphosphate + UDP-N-acetyl-D-glucosamine  (cytoplasm)

16. UDP-N-acetyl-D-glucosamine <=> UDP-N-acetyl-D-galactosamine
   UDP-N-acetyl-D-glucosamine <-> UDP-N-acetyl-D-galactosamine  (cytoplasm)

17. 5-amino-1-(5-phospho-D-ribosyl)imidazole + Nicotinamide adenine dinucleotide - reduced => Nicotinamide adenine dinucleotide + 4-Amino-5-hydroxymethyl-2-methylpyrimidine + Phosphate + Glycolaldehyde
   NADH + 5-amino-1-(5-phospho-D-ribosyl)imidazole -> NAD+ + 4-Amino-5-hydroxymethyl-2-methylpyrimidine + Glycolaldehyde + Phosphate  (cytoplasm)

18. adenosyl-cobyric acid + ATP + 1-Aminopropan-2-ol <=> H+ + Phosphate + Adenosyl cobinamide + ADP
   adenosyl-cobyric acid + 1-Aminopropan-2-ol + ATP <-> Adenosyl cobinamide + H+ + ADP + Phosphate  (cytoplasm)

19. Nicotinamide adenine dinucleotide + 5-amino-1-(5-phospho-D-ribosyl)imidazole + H2O => H+ + Formate + Nicotinamide adenine dinucleotide - reduced + 4-Amino-2-methyl-5-phosphomethylpyrimidine
   NAD+ + 5-amino-1-(5-phospho-D-ribosyl)imidazole + H2O -> NADH + 2 Formate + 4-Amino-2-methyl-5-phosphomethylpyrimidine + 4 H+  (cytoplasm)

20. H2O + GTP <=> Diphosphate + H+ + 7,8-dihydronepterin 2' :3'-cyclicphosphate + Formate
   H2O + GTP <-> Formate + Diphosphate + 2 H+ + 7,8-dihydronepterin 2' :3'-cyclicphosphate  (cytoplasm)

21. UTP + H2O => H+ + Phosphate + UDP
   H2O + UTP -> UDP + H+ + Phosphate  (cytoplasm)

22. ATP + 5-Phospho-beta-D-ribosylamine + Glycine <=> H+ + Phosphate + ADP + N1-(5-Phospho-D-ribosyl)glycinamide
   5-Phospho-beta-D-ribosylamine + Glycine + ATP <-> N1-(5-Phospho-D-ribosyl)glycinamide + H+ + ADP + Phosphate  (cytoplasm)

23. H+ + Nicotinamide adenine dinucleotide phosphate - reduced + 2,3-di-O-geranylgeranyl-sn-glyceroserine => Nicotinamide adenine dinucleotide phosphate + 2,3-O-phytanyl-sn-glycero-1-phosphoserine
   8 NADPH + 8 H+ + 2,3-di-O-geranylgeranyl-sn-glyceroserine -> 2,3-O-phytanyl-sn-glycero-1-phosphoserine + 8 NADP+  (cytoplasm)

24. AMP + GTP <=> GDP + ADP
   AMP + GTP <-> GDP + ADP  (cytoplasm)

25. Hydrogen peroxide => H2O + O2
   2 Hydrogen peroxide -> 2 H2O + O2  (cytoplasm)

26. H+ + Nicotinamide adenine dinucleotide - reduced + 2,5-Diamino-6-hydroxy-4-(5'-phosphoribosylamino)-pyrimidine <=> 2,5-diamino-6-ribitylamino-4(3H)-pyrimidinone 5'-phosphate + Nicotinamide adenine dinucleotide
   NADH + 2,5-Diamino-6-hydroxy-4-(5'-phosphoribosylamino)-pyrimidine + H+ <-> NAD+ + 2,5-diamino-6-ribitylamino-4(3H)-pyrimidinone 5'-phosphate  (cytoplasm)

27. H+ + Nicotinamide adenine dinucleotide phosphate - reduced + 2,5-Diamino-6-hydroxy-4-(5'-phosphoribosylamino)-pyrimidine <=> Nicotinamide adenine dinucleotide phosphate + 2,5-diamino-6-ribitylamino-4(3H)-pyrimidinone 5'-phosphate
   NADPH + 2,5-Diamino-6-hydroxy-4-(5'-phosphoribosylamino)-pyrimidine + H+ <-> NADP+ + 2,5-diamino-6-ribitylamino-4(3H)-pyrimidinone 5'-phosphate  (cytoplasm)

28. GTP + Reduced thioredoxin <=> Oxidized thioredoxin + dGTP + H2O
   GTP + Reduced thioredoxin <-> Oxidized thioredoxin + H2O + dGTP  (cytoplasm)

29. dGTP + H2O <=> H+ + Deoxyguanosine + Inorganic triphosphate
   H2O + dGTP <-> Inorganic triphosphate + Deoxyguanosine + H+  (cytoplasm)

30. AMP + Inorganic triphosphate <=> Diphosphate + ADP
   Inorganic triphosphate + AMP <-> Diphosphate + ADP  (cytoplasm)

31. dGTP + H2O => H+ + Phosphate + dGDP
   H2O + dGTP -> H+ + dGDP + Phosphate  (cytoplasm)

32. CTP + Reduced thioredoxin <=> Oxidized thioredoxin + dCTP + H2O
   CTP + Reduced thioredoxin <-> Oxidized thioredoxin + H2O + dCTP  (cytoplasm)

33. dCTP + H2O => dCDP + H+ + Phosphate
   H2O + dCTP -> H+ + dCDP + Phosphate  (cytoplasm)

34. CTP + dCMP <=> dCDP + CDP
   CTP + dCMP <-> CDP + dCDP  (cytoplasm)

35. ATP + CMP <=> ADP + CDP
   CMP + ATP <-> CDP + ADP  (cytoplasm)

36. Riboflavin + CTP <=> H+ + FMN + CDP
   Riboflavin + CTP <-> FMN + CDP + H+  (cytoplasm)

37. ATP + dCMP <=> dCDP + ADP
   dCMP + ATP <-> ADP + dCDP  (cytoplasm)

38. ATP + Reduced thioredoxin <=> dATP + Oxidized thioredoxin + H2O
   Reduced thioredoxin + ATP <-> Oxidized thioredoxin + H2O + dATP  (cytoplasm)

39. dATP + H2O => H+ + dADP + Phosphate
   H2O + dATP -> dADP + H+ + Phosphate  (cytoplasm)

40. ATP + dAMP <=> dADP + ADP
   ATP + dAMP <-> dADP + ADP  (cytoplasm)

41. dATP + dAMP <=> dADP
   dATP + dAMP <-> 2 dADP  (cytoplasm)

42. UTP + Reduced thioredoxin <=> Oxidized thioredoxin + dUTP + H2O
   Reduced thioredoxin + UTP <-> Oxidized thioredoxin + dUTP + H2O  (cytoplasm)

43. dUTP + H2O => H+ + Phosphate + dUDP
   dUTP + H2O -> dUDP + H+ + Phosphate  (cytoplasm)

44. ATP + dUMP <=> ADP + dUDP
   dUMP + ATP <-> dUDP + ADP  (cytoplasm)

45. Nicotinamide adenine dinucleotide + Dihydrolipolprotein <=> Lipoylprotein + H+ + Nicotinamide adenine dinucleotide - reduced
   NAD+ + Dihydrolipolprotein <-> NADH + H+ + Lipoylprotein  (cytoplasm)

46. Nicotinamide adenine dinucleotide phosphate + 2,3,4,5-Tetrahydrodipicolinate <=> H+ + 2,3-Dihydrodipicolinate + Nicotinamide adenine dinucleotide phosphate - reduced
   2,3,4,5-Tetrahydrodipicolinate + NADP+ <-> 2,3-Dihydrodipicolinate + NADPH + H+  (cytoplasm)

47. 2,3,4,5-Tetrahydrodipicolinate + Nicotinamide adenine dinucleotide <=> H+ + 2,3-Dihydrodipicolinate + Nicotinamide adenine dinucleotide - reduced
   NAD+ + 2,3,4,5-Tetrahydrodipicolinate <-> NADH + 2,3-Dihydrodipicolinate + H+  (cytoplasm)

48. ATP + 5-amino-1-(5-phospho-D-ribosyl)imidazole + Bicarbonate <=> 5-phosphoribosyl-5-carboxyaminoimidazole + H+ + Phosphate + ADP
   Bicarbonate + 5-amino-1-(5-phospho-D-ribosyl)imidazole + ATP <-> 5-phosphoribosyl-5-carboxyaminoimidazole + 2 H+ + ADP + Phosphate  (cytoplasm)

49. 5-amino-1-(5-phospho-D-ribosyl)imidazole-4-carboxylate <=> 5-phosphoribosyl-5-carboxyaminoimidazole
   5-amino-1-(5-phospho-D-ribosyl)imidazole-4-carboxylate <-> 5-phosphoribosyl-5-carboxyaminoimidazole  (cytoplasm)

50. AMP + Diphosphate + H+ <=> Adenine + 5-Phospho-alpha-D-ribose 1-diphosphate
   AMP + Diphosphate + H+ <-> Adenine + 5-Phospho-alpha-D-ribose 1-diphosphate  (cytoplasm)

51. Diphosphate + H+ + N-(5-Phospho-D-ribosyl)anthranilate => Anthranilate + 5-Phospho-alpha-D-ribose 1-diphosphate
   Anthranilate + 5-Phospho-alpha-D-ribose 1-diphosphate -> N-(5-Phospho-D-ribosyl)anthranilate + Diphosphate + H+  (cytoplasm)

52. H2O + 5-Phospho-alpha-D-ribose 1-diphosphate => H+ + D-Ribose 1,5-bisphosphate + Phosphate
   H2O + 5-Phospho-alpha-D-ribose 1-diphosphate -> D-Ribose 1,5-bisphosphate + H+ + Phosphate  (cytoplasm)

53. D-Ribose 1,5-bisphosphate <=> D-Ribulose 1,5-bisphosphate
   D-Ribose 1,5-bisphosphate <-> D-Ribulose 1,5-bisphosphate  (cytoplasm)

54. Diphosphate + H+ + GMP <=> Guanine + 5-Phospho-alpha-D-ribose 1-diphosphate
   Diphosphate + GMP + H+ <-> Guanine + 5-Phospho-alpha-D-ribose 1-diphosphate  (cytoplasm)

55. 4-Aminobenzoate + 5-Phospho-alpha-D-ribose 1-diphosphate => Diphosphate + CO2 + 4-(B-D-ribofuranosyl)aminobenzene 5'-phosphate
   4-Aminobenzoate + 5-Phospho-alpha-D-ribose 1-diphosphate -> CO2 + Diphosphate + 4-(B-D-ribofuranosyl)aminobenzene 5'-phosphate  (cytoplasm)

56. H+ + 5-Phospho-alpha-D-ribose 1-diphosphate + Quinolinate <=> Diphosphate + Nicotinate D-ribonucleotide + CO2
   5-Phospho-alpha-D-ribose 1-diphosphate + Quinolinate + H+ <-> CO2 + Nicotinate D-ribonucleotide + Diphosphate  (cytoplasm)

57. Deamino-NAD+ + H2O <=> AMP + H+ + Nicotinate D-ribonucleotide
   H2O + Deamino-NAD+ <-> Nicotinate D-ribonucleotide + AMP + 2 H+  (cytoplasm)

58. Nicotinate D-ribonucleotide + ATP <=> Diphosphate + Deamino-NAD+
   Nicotinate D-ribonucleotide + ATP <-> Diphosphate + Deamino-NAD+  (cytoplasm)

59. Diphosphate + Nicotinate D-ribonucleotide <=> Nicotinate + 5-Phospho-alpha-D-ribose 1-diphosphate
   Nicotinate D-ribonucleotide + Diphosphate <-> Nicotinate + 5-Phospho-alpha-D-ribose 1-diphosphate  (cytoplasm)

60. ATP <=> Diphosphate + cAMP + H+
   ATP <-> Diphosphate + cAMP + H+  (cytoplasm)

61. H+ + N-Acetyl-L-glutamyl 5-phosphate + Nicotinamide adenine dinucleotide phosphate - reduced <=> Nicotinamide adenine dinucleotide phosphate + Phosphate + N-Acetyl-L-glutamate 5-semialdehyde
   NADPH + N-Acetyl-L-glutamyl 5-phosphate + H+ <-> N-Acetyl-L-glutamate 5-semialdehyde + NADP+ + Phosphate  (cytoplasm)

62. H+ + Nicotinamide adenine dinucleotide - reduced + Nitrite => Nicotinamide adenine dinucleotide + Ammonium + H2O
   3 NADH + Nitrite + 5 H+ -> 3 NAD+ + 2 H2O + Ammonium  (cytoplasm)

63. H2O + XTP => Diphosphate + H+ + Xanthosine 5'-phosphate
   H2O + XTP -> Diphosphate + 2 H+ + Xanthosine 5'-phosphate  (cytoplasm)

64. Nicotinamide adenine dinucleotide + H2O + IMP <=> H+ + Xanthosine 5'-phosphate + Nicotinamide adenine dinucleotide - reduced
   NAD+ + IMP + H2O <-> NADH + H+ + Xanthosine 5'-phosphate  (cytoplasm)

65. ATP + Ammonium + Xanthosine 5'-phosphate <=> AMP + Diphosphate + H+ + GMP
   Ammonium + Xanthosine 5'-phosphate + ATP <-> AMP + Diphosphate + GMP + 3 H+  (cytoplasm)

66. 5-Amino-4-oxopentanoate => H+ + H2O + Porphobilinogen
   2 5-Amino-4-oxopentanoate -> 2 H2O + Porphobilinogen + H+  (cytoplasm)

67. H2O + Porphobilinogen <=> Hydroxymethylbilane + Ammonium
   H2O + 4 Porphobilinogen <-> Hydroxymethylbilane + 4 Ammonium  (cytoplasm)

68. AMP + ITP <=> IDP + ADP
   AMP + ITP <-> IDP + ADP  (cytoplasm)

69. Cytidine + ITP <=> H+ + IDP + CMP
   Cytidine + ITP <-> CMP + IDP + H+  (cytoplasm)

70. Ammonium + chorismate => Anthranilate + H+ + Pyruvate + H2O
   Ammonium + chorismate -> H2O + Anthranilate + Pyruvate + H+  (cytoplasm)

71. H+ + Pyruvate + Thiamine diphosphate <=> CO2 + 2-(alpha-Hydroxyethyl)thiamine diphosphate;
   Thiamine diphosphate + Pyruvate + H+ <-> CO2 + 2-(alpha-Hydroxyethyl)thiamine diphosphate;  (cytoplasm)

72. 2-Oxobutanoate + 2-(alpha-Hydroxyethyl)thiamine diphosphate; <=> (S)-2-Aceto-2-hydroxybutanoate + Thiamine diphosphate
   2-(alpha-Hydroxyethyl)thiamine diphosphate; + 2-Oxobutanoate <-> Thiamine diphosphate + (S)-2-Aceto-2-hydroxybutanoate  (cytoplasm)

73. H+ + Nicotinamide adenine dinucleotide phosphate - reduced + (S)-2-Aceto-2-hydroxybutanoate <=> Nicotinamide adenine dinucleotide phosphate + (R)-2,3-Dihydroxy-3-methylpentanoate
   NADPH + H+ + (S)-2-Aceto-2-hydroxybutanoate <-> (R)-2,3-Dihydroxy-3-methylpentanoate + NADP+  (cytoplasm)

74. H2O + Thiamine diphosphate => H+ + Phosphate + Thiamin monophosphate
   H2O + Thiamine diphosphate -> Thiamin monophosphate + H+ + Phosphate  (cytoplasm)

75. H+ + Pyruvate + Formaldehyde <=> Acetol + CO2
   Formaldehyde + Pyruvate + H+ <-> Acetol + CO2  (cytoplasm)

76. Pyruvate + H2O + Acetyl-CoA <=> H+ + Coenzyme A + D-Citramalate
   Acetyl-CoA + H2O + Pyruvate <-> CoA + D-Citramalate + H+  (cytoplasm)

77. L-Aspartate 4-semialdehyde + Pyruvate => H+ + 2,3-Dihydrodipicolinate + H2O
   L-Aspartate 4-semialdehyde + Pyruvate -> 2,3-Dihydrodipicolinate + 2 H2O + H+  (cytoplasm)

78. H2O + 2-Phosphoglycolate => Glycolate + Phosphate
   2-Phosphoglycolate + H2O -> Glycolate + Phosphate  (cytoplasm)

79. Nicotinamide adenine dinucleotide + (-)threo-iso(homo)3citrate <=> 2-oxooctanedioic acid + Nicotinamide adenine dinucleotide - reduced + CO2
   NAD+ + (-)threo-iso(homo)3citrate <-> NADH + CO2 + 2-oxooctanedioic acid  (cytoplasm)

80. ATP + H2O => H+ + Phosphate + ADP
   H2O + ATP -> H+ + ADP + Phosphate  (cytoplasm)

81. H2O + dTTP => dTDP + H+ + Phosphate
   H2O + dTTP -> H+ + dTDP + Phosphate  (cytoplasm)

82. ATP + dTMP <=> dTDP + ADP
   dTMP + ATP <-> dTDP + ADP  (cytoplasm)

83. 3-Phospho-D-glycerate + ATP <=> 3-Phospho-D-glyceroyl phosphate + ADP
   3-Phospho-D-glycerate + ATP <-> 3-Phospho-D-glyceroyl phosphate + ADP  (cytoplasm)

84. Nicotinamide adenine dinucleotide + Glyceraldehyde 3-phosphate + Phosphate <=> H+ + 3-Phospho-D-glyceroyl phosphate + Nicotinamide adenine dinucleotide - reduced
   NAD+ + Glyceraldehyde 3-phosphate + Phosphate <-> NADH + H+ + 3-Phospho-D-glyceroyl phosphate  (cytoplasm)

85. H+ + Nicotinamide adenine dinucleotide phosphate - reduced + 2-O-(3'-hydroxy)geranyl-3-O-geranyl-sn-glyceroserine => Nicotinamide adenine dinucleotide phosphate + 2-O-(3'-hydroxy)phytanyl-3-O-phytanyl-sn-glycero-l-phosphoserine
   2-O-(3'-hydroxy)geranyl-3-O-geranyl-sn-glyceroserine + 7 NADPH + 7 H+ -> 2-O-(3'-hydroxy)phytanyl-3-O-phytanyl-sn-glycero-l-phosphoserine + 7 NADP+  (cytoplasm)

86. AMP + ATP <=> ADP
   AMP + ATP <-> 2 ADP  (cytoplasm)

87. Coenzyme A + ATP + 2-methylbutyrate <=> AMP + Diphosphate + H+ + 2-Methylbutanoyl-CoA
   2-methylbutyrate + CoA + ATP <-> AMP + 2-Methylbutanoyl-CoA + Diphosphate + H+  (cytoplasm)

88. 2-O-(3'hydroxy)geranyl-3-O-geranyl-sn-glycero-1-phospho-myo-inositol + H+ + Nicotinamide adenine dinucleotide phosphate - reduced => Nicotinamide adenine dinucleotide phosphate + 2-O-(3'-hydroxyl)phytanyl-3-O-phytanyl-sn-glycero-1-phospho-myo-inositol
   7 NADPH + 2-O-(3'hydroxy)geranyl-3-O-geranyl-sn-glycero-1-phospho-myo-inositol + 7 H+ -> 7 NADP+ + 2-O-(3'-hydroxyl)phytanyl-3-O-phytanyl-sn-glycero-1-phospho-myo-inositol  (cytoplasm)

89. H+ + 1-(2-Carboxyphenylamino)-1-deoxy-D-ribulose 5-phosphate => C'-(3-Indolyl)-glycerol 3-phosphate + H2O + CO2
   H+ + 1-(2-Carboxyphenylamino)-1-deoxy-D-ribulose 5-phosphate -> CO2 + H2O + C'-(3-Indolyl)-glycerol 3-phosphate  (cytoplasm)

90. C'-(3-Indolyl)-glycerol 3-phosphate <=> Glyceraldehyde 3-phosphate + Indole
   C'-(3-Indolyl)-glycerol 3-phosphate <-> Glyceraldehyde 3-phosphate + Indole  (cytoplasm)

91. H+ + Nicotinamide adenine dinucleotide phosphate - reduced + 2,3-di-O-geranyl-sn-glycerol-1-phospho-3'-sn-glycerol => Nicotinamide adenine dinucleotide phosphate + 2,3-di-O-phytanyl-sn-glycerol-1-phospho-3'-sn-glycerol
   8 NADPH + 2,3-di-O-geranyl-sn-glycerol-1-phospho-3'-sn-glycerol + 8 H+ -> 2,3-di-O-phytanyl-sn-glycerol-1-phospho-3'-sn-glycerol + 8 NADP+  (cytoplasm)

92. 5-amino-1-(5-phospho-D-ribosyl)imidazole + CO2 <=> H+ + 5-amino-1-(5-phospho-D-ribosyl)imidazole-4-carboxylate
   CO2 + 5-amino-1-(5-phospho-D-ribosyl)imidazole <-> 5-amino-1-(5-phospho-D-ribosyl)imidazole-4-carboxylate + 2 H+  (cytoplasm)

93. Nicotinamide adenine dinucleotide + H2O => AMP + H+ + NMN
   NAD+ + H2O -> AMP + NMN + 2 H+  (cytoplasm)

94. ATP + NMN <=> Diphosphate + Nicotinamide adenine dinucleotide
   NMN + ATP <-> NAD+ + Diphosphate  (cytoplasm)

95. dUMP + 5,10-Methylenetetrahydrofolate <=> 7,8-Dihydrofolate + dTMP
   dUMP + 5,10-Methylenetetrahydrofolate <-> dTMP + 7,8-Dihydrofolate  (cytoplasm)

96. Thymidine + ATP <=> H+ + ADP + dTMP
   Thymidine + ATP <-> dTMP + H+ + ADP  (cytoplasm)

97. UTP + ATP + Ammonium <=> H+ + CTP + Phosphate + ADP
   Ammonium + UTP + ATP <-> CTP + 2 H+ + ADP + Phosphate  (cytoplasm)

98. CTP + H2O => H+ + Phosphate + CDP
   H2O + CTP -> CDP + H+ + Phosphate  (cytoplasm)

99. 2-O-(3'-hydroxy)geranyl-3-O-geranyl-sn-glycerol-1-phospho-3'-sn-glycerol + H+ + Nicotinamide adenine dinucleotide phosphate - reduced => Nicotinamide adenine dinucleotide phosphate + 2-O-(3'-hydroxy)phytanyl-3-O-phytanyl-sn-glycerol-1-phospho-3'-sn-glycerol
   7 NADPH + 7 H+ + 2-O-(3'-hydroxy)geranyl-3-O-geranyl-sn-glycerol-1-phospho-3'-sn-glycerol -> 2-O-(3'-hydroxy)phytanyl-3-O-phytanyl-sn-glycerol-1-phospho-3'-sn-glycerol + 7 NADP+  (cytoplasm)

100. Nicotinamide adenine dinucleotide phosphate + (R)-2,3-Dihydroxy-3-methylbutanoate <=> 3-Hydroxy-3-methyl-2-oxobutanoic acid + H+ + Nicotinamide adenine dinucleotide phosphate - reduced
   NADP+ + (R)-2,3-Dihydroxy-3-methylbutanoate <-> 3-Hydroxy-3-methyl-2-oxobutanoic acid + NADPH + H+  (cytoplasm)

101. H+ + Nicotinamide adenine dinucleotide phosphate - reduced + 2,3-di-O-geranyl-sn-glycero-1-phospho-myo-inositol => Nicotinamide adenine dinucleotide phosphate + 2,3-O-phytanyl-sn-glycero-1-phospho-myo-inositol
   8 NADPH + 2,3-di-O-geranyl-sn-glycero-1-phospho-myo-inositol + 8 H+ -> 2,3-O-phytanyl-sn-glycero-1-phospho-myo-inositol + 8 NADP+  (cytoplasm)

102. D-Mannose 6-phosphate <=> D-Mannose 1-phosphate
   D-Mannose 6-phosphate <-> D-Mannose 1-phosphate  (cytoplasm)

103. 4-Phospho-L-aspartate + H+ + Nicotinamide adenine dinucleotide phosphate - reduced <=> L-Aspartate 4-semialdehyde + Nicotinamide adenine dinucleotide phosphate + Phosphate
   4-Phospho-L-aspartate + NADPH + H+ <-> L-Aspartate 4-semialdehyde + NADP+ + Phosphate  (cytoplasm)

104. H2O + GTP => GDP + H+ + Phosphate
   H2O + GTP -> GDP + H+ + Phosphate  (cytoplasm)

105. UDPglucose <=> UDPgalactose
   UDPglucose <-> UDPgalactose  (cytoplasm)

106. H+ + L-Threonine O-3-phosphate <=> D-1-Aminopropan-2-ol O-phosphate + CO2
   L-Threonine O-3-phosphate + H+ <-> CO2 + D-1-Aminopropan-2-ol O-phosphate  (cytoplasm)

107. adenosyl-cobyric acid + ATP + D-1-Aminopropan-2-ol O-phosphate <=> H+ + Phosphate + Adenosyl cobinamide phosphate + ADP
   adenosyl-cobyric acid + D-1-Aminopropan-2-ol O-phosphate + ATP <-> H+ + Adenosyl cobinamide phosphate + ADP + Phosphate  (cytoplasm)

108. Oxygen radical + H+ <=> Hydrogen peroxide + O2
   2 H+ + 2 Oxygen radical <-> Hydrogen peroxide + O2  (cytoplasm)

109. Nicotinamide adenine dinucleotide + 3-Carboxy-2-hydroxy-4-methylpentanoate <=> 3-Carboxy-4-methyl-2-oxopentanoate + H+ + Nicotinamide adenine dinucleotide - reduced
   NAD+ + 3-Carboxy-2-hydroxy-4-methylpentanoate <-> NADH + 3-Carboxy-4-methyl-2-oxopentanoate + H+  (cytoplasm)

110. H+ + (R)-5-Phosphomevalonate <=> isopentyl phosphate + H2O + CO2
   (R)-5-Phosphomevalonate + H+ <-> CO2 + H2O + isopentyl phosphate  (cytoplasm)

111. isopentyl phosphate + ATP <=> Isopentenyl diphosphate + ADP
   isopentyl phosphate + ATP <-> Isopentenyl diphosphate + ADP  (cytoplasm)

112. Isopentenyl diphosphate + Geranyl diphosphate => Farnesyl diphosphate + Diphosphate + H+
   Isopentenyl diphosphate + Geranyl diphosphate -> Farnesyl diphosphate + Diphosphate + H+  (cytoplasm)

113. Farnesyl diphosphate + Isopentenyl diphosphate => Diphosphate + H+ + Geranylgeranyl diphosphate
   Farnesyl diphosphate + Isopentenyl diphosphate -> Diphosphate + Geranylgeranyl diphosphate + H+  (cytoplasm)

114. H+ + Nicotinamide adenine dinucleotide phosphate - reduced + Geranylgeranyl diphosphate => Nicotinamide adenine dinucleotide phosphate + Phytyl diphosphate
   3 NADPH + Geranylgeranyl diphosphate + 3 H+ -> 3 NADP+ + Phytyl diphosphate  (cytoplasm)

115. Isopentenyl diphosphate + methyl-3-hydroxyl diphosphate => Diphosphate + H+ + 3-hydroxy-geranyl diphsophate
   methyl-3-hydroxyl diphosphate + Isopentenyl diphosphate -> 3-hydroxy-geranyl diphsophate + Diphosphate + H+  (cytoplasm)

116. Isopentenyl diphosphate + 3-hydroxy-geranyl diphsophate => Diphosphate + H+ + 3-hydroxy-farnesyl diphosphate
   3-hydroxy-geranyl diphsophate + Isopentenyl diphosphate -> 3-hydroxy-farnesyl diphosphate + Diphosphate + H+  (cytoplasm)

117. 3-hydroxy-farnesyl diphosphate + Isopentenyl diphosphate => Diphosphate + H+ + 3-hydroxy-geranylgeranyl diphosphate
   3-hydroxy-farnesyl diphosphate + Isopentenyl diphosphate -> 3-hydroxy-geranylgeranyl diphosphate + Diphosphate + H+  (cytoplasm)

118. Isopentenyl diphosphate + Dimethylallyl diphosphate => Diphosphate + H+ + Geranyl diphosphate
   Isopentenyl diphosphate + Dimethylallyl diphosphate -> Diphosphate + H+ + Geranyl diphosphate  (cytoplasm)

119. GTP <=> Diphosphate + H+ + 3',5'-Cyclic GMP
   GTP <-> 3',5'-Cyclic GMP + Diphosphate + H+  (cytoplasm)

120. ATP + 7-mercaptoheptanoylthreonine <=> H+ + coenzyme b + ADP
   7-mercaptoheptanoylthreonine + ATP <-> coenzyme b + H+ + ADP  (cytoplasm)

121. chorismate => Pyruvate + 4-Hydroxybenzoate
   chorismate -> Pyruvate + 4-Hydroxybenzoate  (cytoplasm)

122. ATP + H2O => H+ + Phosphate + ADP
   H2O + ATP -> H+ + ADP + Phosphate  (cytoplasm)

123. ATP + Biotin <=> Biotinyl-5'-AMP + Diphosphate
   Biotin + ATP <-> Diphosphate + Biotinyl-5'-AMP  (cytoplasm)

124. Orotidine 5'-phosphate + H+ => CO2 + UMP
   H+ + Orotidine 5'-phosphate -> CO2 + UMP  (cytoplasm)

125. H+ + 3-Sulfopyruvate <=> 2-sulfoacetaldehyde + CO2
   H+ + 3-Sulfopyruvate <-> CO2 + 2-sulfoacetaldehyde  (cytoplasm)

126. S-Adenosyl-L-methionine + cobalt-precorrin 3 <=> cobalt-precorrin 4 + S-Adenosyl-L-homocysteine
   S-Adenosyl-L-methionine + cobalt-precorrin 3 <-> cobalt-precorrin 4 + S-Adenosyl-L-homocysteine  (cytoplasm)

127. S-Adenosyl-L-methionine + Uroporphyrinogen III <=> H+ + dihydrosirohydrochlorin (precorrin 2) + S-Adenosyl-L-homocysteine
   2 S-Adenosyl-L-methionine + Uroporphyrinogen III <-> 2 S-Adenosyl-L-homocysteine + H+ + dihydrosirohydrochlorin (precorrin 2)  (cytoplasm)

128. S-Adenosyl-L-methionine + cobalt-precorrin 4 <=> H+ + cobalt-precorrin 5 + S-Adenosyl-L-homocysteine
   S-Adenosyl-L-methionine + cobalt-precorrin 4 <-> S-Adenosyl-L-homocysteine + cobalt-precorrin 5 + H+  (cytoplasm)

129. S-Adenosyl-L-methionine + H2O + cobalt-precorrin 5 <=> Acetaldehyde + H+ + S-Adenosyl-L-homocysteine + cobalt-precorrin 6
   S-Adenosyl-L-methionine + H2O + cobalt-precorrin 5 <-> Acetaldehyde + S-Adenosyl-L-homocysteine + 2 H+ + cobalt-precorrin 6  (cytoplasm)

130. 5-Methyltetrahydropteroyltri-L-glutamate + H+ + S-Adenosyl-L-homocysteine <=> Tetrahydropteroyltri-L-glutamate + S-Adenosyl-L-methionine
   5-Methyltetrahydropteroyltri-L-glutamate + S-Adenosyl-L-homocysteine + H+ <-> Tetrahydropteroyltri-L-glutamate + S-Adenosyl-L-methionine  (cytoplasm)

131. S-Adenosyl-L-methionine + cobalt-dihydro-precorrin 6 <=> H+ + CO2 + S-Adenosyl-L-homocysteine + cobalt-precorrin 8
   2 S-Adenosyl-L-methionine + cobalt-dihydro-precorrin 6 <-> cobalt-precorrin 8 + CO2 + 2 S-Adenosyl-L-homocysteine + 2 H+  (cytoplasm)

132. H+ + cobalt-precorrin 8 <=> Cobyrinate
   cobalt-precorrin 8 + H+ <-> Cobyrinate  (cytoplasm)

133. 6,7-Dimethyl-8-(1-D-ribityl)lumazine => Riboflavin + 4-(1-D-Ribitylamino)-5-aminouracil
   2 6,7-Dimethyl-8-(1-D-ribityl)lumazine -> 4-(1-D-Ribitylamino)-5-aminouracil + Riboflavin  (cytoplasm)

134. 4-(1-D-Ribitylamino)-5-aminouracil + 3,4-dihydroxy-2-butanone 4-phosphate => H2O + Phosphate + 6,7-Dimethyl-8-(1-D-ribityl)lumazine
   4-(1-D-Ribitylamino)-5-aminouracil + 3,4-dihydroxy-2-butanone 4-phosphate -> 6,7-Dimethyl-8-(1-D-ribityl)lumazine + 2 H2O + Phosphate  (cytoplasm)